Cardiolipin Biosynthesis CL(i-15:0/16:0/18:2(9Z,11Z)/21:0) (PW321559)

Organism: Mus musculus
Category: Metabolic
Propagated by homology from PW237697

Description
Cardiolipin (CL) is an important component of the inner mitochondrial membrane where it constitutes about 20% of the total lipid composition. It is essential for the optimal function of numerous enzymes that are involved in mitochondrial energy metabolism (Wikipedia). Cardiolipin biosynthesis occurs mainly in the mitochondria, but there also exists an alternative synthesis route for CDP-diacylglycerol that takes place in the endoplasmic reticulum. This second route may supplement this pathway. All membrane-localized enzymes are coloured dark green in the image. First, dihydroxyacetone phosphate (or glycerone phosphate) from glycolysis is used by the cytosolic enzyme glycerol-3-phosphate dehydrogenase [NAD(+)] to synthesize sn-glycerol 3-phosphate. Second, the mitochondrial outer membrane enzyme glycerol-3-phosphate acyltransferase esterifies an acyl-group to the sn-1 position of sn-glycerol 3-phosphate to form 1-acyl-sn-glycerol 3-phosphate (lysophosphatidic acid or LPA). Third, the enzyme 1-acyl-sn-glycerol-3-phosphate acyltransferase converts LPA into phosphatidic acid (PA or 1,2-diacyl-sn-glycerol 3-phosphate) by esterifying an acyl-group to the sn-2 position of the glycerol backbone. PA is then transferred to the inner mitochondrial membrane to continue cardiolipin synthesis. Fourth, magnesium-dependent phosphatidate cytidylyltransferase catalyzes the conversion of PA into CDP-diacylglycerol. Fifth, CDP-diacylglycerol--glycerol-3-phosphate 3-phosphatidyltransferase synthesizes phosphatidylglycerophosphate (PGP). Sixth, phosphatidylglycerophosphatase and protein-tyrosine phosphatase dephosphorylates PGP to form phosphatidylglycerol (PG). Last, cardiolipin synthase catalyzes the synthesis of cardiolipin by transferring a phosphatidyl group from a second CDP-diacylglycerol to PG. It requires a divalent metal cation cofactor.

Reactions among these elements
1. Dihydroxyacetone phosphate + NADH => Glycerol 3-phosphate + NAD; enzyme: Glycerol-3-phosphate dehydrogenase [NAD(+)], cytoplasmic (Gpd1)
2. Isopentadecanoyl-CoA + Glycerol 3-phosphate => Coenzyme A + LysoPA(i-15:0/0:0); enzyme: Glycerol-3-phosphate acyltransferase

Proteins
Glycerol-3-phosphate dehydrogenase [NAD(+)], cytoplasmic (Gpd1, P13707); Glycerol-3-phosphate dehydrogenase [NAD(+)], cytoplasmic (Gpd1, Q5DTS5); 1-Acyl-sn-glycerol-3-phosphate acyltransferase epsilon (Agpat5, Q9D1E8); 1-acyl-sn-glycerol-3-phosphate acyltransferase epsilon (Agpat5, Q8CGN6); Phosphatidate cytidylyltransferase 2 (Cds2, Q99L43); Phosphatidate cytidylyltransferase 2 (Cds2, Q6NSU1); CDP-diacylglycerol--glycerol-3-phosphate 3-phosphatidyltransferase, mitochondrial (Pgs1, Q8BHF7); CDP-diacylglycerol--glycerol-3-phosphate 3-phosphatidyltransferase, mitochondrial (Pgs1, Q8R4R7); Phosphatidylglycerophosphatase and protein-tyrosine phosphatase 1 (Ptpmt1, Q66GT5); Phosphatidylglycerophosphatase and protein-tyrosine phosphatase 1 (Ptpmt1, Q9D622); Glycerol-3-phosphate acyltransferase; Cardiolipin synthase

Genes in the diagram
Gpam, Crls1

Metabolites
Coenzyme A; Cytidine monophosphate; Cytidine triphosphate; Dihydroxyacetone phosphate; Glycerol 3-phosphate; Hydrogen Ion; Isopentadecanoyl-CoA; LysoPA(i-15:0/0:0); NAD; NADH; PA(i-15:0/16:0); PG(16:0/16:0); Phosphate; Pyrophosphate; Water